Bacteroides_fragilis (ChildrenGutMicrobialGEMs), a genome-scale metabolic model of Bacteroides fragilis: subsystems with one or two reactions

Taurine and hypotaurine metabolism
- H+ + ATP + Acetate <=> Acetylphosphate + ADP in the cyrosol. ATP:acetate phosphotransferase (EC 2.7.2.1), no gene assigned.
- H+ + Phosphate + Acetyl-CoA <=> Acetylphosphate + CoA in the cyrosol. Acetyl-CoA:orthophosphate acetyltransferase (EC 2.3.1.8), no gene assigned.

Benzoate degradation
- H+ + 4-Carboxymuconolactone => 3-oxoadipate-enol-lactone + CO2 in the cyrosol. 4-Carboxymuconolactone carboxy-lyase (EC 4.1.1.44), no gene assigned.

Lipoic acid metabolism
- H+ + ATP + Lipoate <=> PPi + Lipoyl-AMP in the cyrosol. ATP:lipoate adenylyltransferase (EC 2.7.7.63), no gene assigned.

Lysine degradation
- L-Lysine <=> L-beta-Lysine in the cyrosol. L-Lysine 2,3-aminomutase (EC 5.4.3.2), no gene assigned.
- 2-Oxo-6-aminocaproate => H+ + H2O + delta1-Piperideine-2-carboxylate in the cyrosol. 6-Amino-2-oxohexanoate cyclation, encoded by unknown gene.

Glycerolipid metabolism
- NAD + Glycerol <=> H+ + NADH + Glycerone in the cyrosol. Glycerol:NAD+ oxidoreductase (EC 1.1.1.6), no gene assigned.
- NAD + Glycerol <=> H+ + NADH + D-Glyceraldehyde in the cyrosol. Glycerol:NAD+ oxidoreductase (EC 1.1.1.-), no gene assigned.

Aminobenzoate degradation
- H2O + 4-Nitrophenyl phosphate => H+ + Phosphate + PNP in the cyrosol. 4-Nitrophenyl phosphate phosphohydrolase (EC 3.1.3.1), no gene assigned.

D-Alanine metabolism
- L-Alanine <=> D-Alanine in the cyrosol. L-Alanine racemase (EC 5.1.1.1), no gene assigned.
- ATP + 2 D-Alanine => H+ + ADP + Phosphate + Ala-Ala in the cyrosol. D-AlanineD-Alanine ligase (ADP-forming) (EC 6.3.2.4), no gene assigned.

Inositol phosphate metabolism
- H2O + Inositol 4-phosphate => H+ + Phosphate + L-Inositol in the cyrosol. myo-Inositol 4-phosphate phosphahydrolase (EC 3.1.3.25), no gene assigned.
- H2O + Inositol 1-phosphate => H+ + Phosphate + L-Inositol in the cyrosol. myo-Inositol 1-phosphate phosphahydrolase (EC 3.1.3.25), no gene assigned.

beta-Alanine metabolism
- H+ + L-Aspartate => CO2 + beta-Alanine in the cyrosol. L-Aspartate 1-carboxy-lyase (EC 4.1.1.11), no gene assigned.
- ATP + beta-Alanine + Pantoate => PPi + AMP + PAN in the cyrosol. Pantoate beta alanine ligase AMP forming (EC 6.3.2.1), no gene assigned.

Biosynthesis of siderophore group nonribosomal peptides
- H2O + Isochorismate => Pyruvate + 2,3-Dihydroxy-2,3-dihydrobenzoate in the cyrosol. Isochorismate pyruvate-hydrolase (EC 3.3.2.1), no gene assigned.

Phosphonate and phosphinate metabolism
- Pyruvate + Ciliatine <=> L-Alanine + Phosphonoacetaldehyde in the cyrosol. (2-Aminoethyl)phosphonate:pyruvate aminotransferase (EC 2.6.1.37), no gene assigned.
- H2O + Phosphonoacetaldehyde => Acetaldehyde + Phosphate in the cyrosol. 2-Phosphonoacetaldehyde phosphonohydrolase (EC 3.11.1.1), no gene assigned.

Carbon fixation in photosynthetic organisms
- Glyceraldehyde3-phosphate + D-fructose-6-phosphate <=> D-Xylulose5-phosphate + D-Erythrose4-phosphate in the cyrosol. D-Fructose 6-phosphate:D-glyceraldehyde-3-phosphate glycolaldehyde (EC 2.2.1.1), no gene assigned.
- Sedoheptulose 1,7-bisphosphate <=> Glycerone-phosphate + D-Erythrose4-phosphate in the cyrosol. Sedoheptulose 1,7-bisphosphate D-glyceraldehyde-3-phosphate-lyase (EC 4.1.2.-), no gene assigned.

Carbon metabolism
- Citrate <=> Isocitrate in the cyrosol. citrate hydro-lyase (EC 4.2.1.3), no gene assigned.

Butirosin and neomycin biosynthesis
- H+ + NADPH + FMN => NADP + FMNH2 in the cyrosol. FMNH2:NADP+ oxidoreductase (EC 1.5.1.-), no gene assigned.

Phenylalanine metabolism
- 2-Oxoglutarate + L-Phenylalanine <=> L-Glutamate + Phenylpyruvate in the cyrosol. L-Phenylalanine:2-oxoglutarate aminotransferase (EC 2.6.1.1), no gene assigned.

Carbon fixation pathways in prokaryotes
- Fumarate + FADH2 => Succinate + FAD in the cyrosol. Succinate:(acceptor) oxidoreductase (EC 1.3.99.1), no gene assigned.

Tropane, piperidine and pyridine alkaloid biosynthesis
- 2-Aminoadipate 6-semialdehyde => H+ + H2O + delta1-Piperideine-6-L-carboxylate in the cyrosol. 2-Aminoadipate 6-semialdehyde (EC 1.4.1.18), encoded by unknown gene.

Toluene degradation
- H2O + NADP + p-Hydroxybenzaldehyde => 2 H+ + NADPH + 4-Hydroxybenzoate in the cyrosol. 4-Hydroxybenzaldehyde:NADP+ oxidoreductase (EC 1.2.1.7), encoded by unknown gene.